Pathway: Xylene degradation - Bacillus subtilis QB928
KEGG pathway bsq00622
Organism: Bacillus subtilis QB928 (Prokaryotes > Bacteria > Bacilli > Bacillus)
Derived from the reference map by orthology, which does not show that the pathway is active here.
Class: Metabolism > Xenobiotics biodegradation and metabolism

Reactions:
  4-Methylcatechol => 2-Hydroxy-5-methyl-cis,cis-muconic semialdehyde. 4-Methylcatechol + Oxygen <=> 2-Hydroxy-5-methyl-cis,cis-muconic semialdehyde (R05295, EC 1.13.11.2). Catalysed by catechol 2,3-dioxygenase: catE (B657_08240).
  2-Hydroxy-5-methyl-cis,cis-muconate <=> 2-Oxo-5-methyl-cis-muconate (R05389, EC 5.3.2.6). Catalysed by 4-oxalocrotonate tautomerase: ywhB (B657_37540).
  2,3-Dihydroxytoluene => 2-Hydroxy-6-keto-2,4-heptadienoate. 2,3-Dihydroxytoluene + Oxygen <=> 2-Hydroxy-6-keto-2,4-heptadienoate (R04089, EC 1.13.11.2). Catalysed by catechol 2,3-dioxygenase: catE.
